Fatty acid biosynthesis - Streptococcus pyogenes NZ131 (serotype M49)
KEGG pathway soz00061
Organism: Streptococcus pyogenes NZ131 (serotype M49) (Prokaryotes > Bacteria > Bacilli > Streptococcus)
Derived from the reference map by orthology, which does not show that the pathway is active here.
Class: Metabolism > Lipid metabolism

Fatty acid biosynthesis, elongation (module M00083, complete in this genome):
Step 1: Acetyl-[acyl-carrier protein] + Malonyl-[acyl-carrier protein] => Acetoacetyl-[acp]. Acetyl-[acyl-carrier protein] + Malonyl-[acyl-carrier protein] <=> Acetoacetyl-[acp] + CO2 + Acyl-carrier protein (R04355, EC 2.3.1.179). Catalysed by 3-oxoacyl-[acyl-carrier-protein] synthase II: fabF (Spy49_1364c).
Step 2: Acetoacetyl-[acp] <=> (3R)-3-Hydroxybutanoyl-[acyl-carrier protein]. (3R)-3-Hydroxybutanoyl-[acyl-carrier protein] + NADP+ <=> Acetoacetyl-[acp] + NADPH + H+ (R04533, EC 1.1.1.100). Catalysed by 3-oxoacyl-[acyl-carrier protein] reductase: Spy49_0372, fabG (Spy49_1365c).
Step 3: (3R)-3-Hydroxybutanoyl-[acyl-carrier protein] <=> But-2-enoyl-[acyl-carrier protein]. (3R)-3-Hydroxybutanoyl-[acyl-carrier protein] <=> But-2-enoyl-[acyl-carrier protein] + H2O (R04428, EC 4.2.1.59). Catalysed by 3-hydroxyacyl-[acyl-carrier-protein] dehydratase: fabz (Spy49_1362c).
Step 4: But-2-enoyl-[acyl-carrier protein] <=> Butyryl-[acp]. Butyryl-[acp] + NAD+ <=> But-2-enoyl-[acyl-carrier protein] + NADH + H+ (R04429, EC 1.3.1.9). Catalysed by enoyl-[acyl-carrier protein] reductase II: fabK (Spy49_1367c).
Step 5: Butyryl-[acp] + Malonyl-[acyl-carrier protein] => 3-Oxohexanoyl-[acp]. Butyryl-[acp] + Malonyl-[acyl-carrier protein] <=> 3-Oxohexanoyl-[acp] + CO2 + Acyl-carrier protein (R04952, EC 2.3.1.179). Catalysed by 3-oxoacyl-[acyl-carrier-protein] synthase II: fabF.
Step 6: 3-Oxohexanoyl-[acp] <=> (3R)-3-Hydroxyhexanoyl-[acyl-carrier protein]. (3R)-3-Hydroxyhexanoyl-[acyl-carrier protein] + NADP+ <=> 3-Oxohexanoyl-[acp] + NADPH + H+ (R04953, EC 1.1.1.100). Catalysed by 3-oxoacyl-[acyl-carrier protein] reductase: Spy49_0372, fabG.
Step 7: (3R)-3-Hydroxyhexanoyl-[acyl-carrier protein] <=> trans-Hex-2-enoyl-[acp]. (3R)-3-Hydroxyhexanoyl-[acyl-carrier protein] <=> trans-Hex-2-enoyl-[acp] + H2O (R04954, EC 4.2.1.59). Catalysed by 3-hydroxyacyl-[acyl-carrier-protein] dehydratase: fabz.
Step 8: trans-Hex-2-enoyl-[acp] <=> Hexanoyl-[acp]. Hexanoyl-[acp] + NAD+ <=> trans-Hex-2-enoyl-[acp] + NADH + H+ (R04955, EC 1.3.1.9). Catalysed by enoyl-[acyl-carrier protein] reductase II: fabK.
Step 9: Hexanoyl-[acp] + Malonyl-[acyl-carrier protein] => 3-Oxooctanoyl-[acp]. Hexanoyl-[acp] + Malonyl-[acyl-carrier protein] <=> 3-Oxooctanoyl-[acp] + CO2 + Acyl-carrier protein (R04957, EC 2.3.1.179). Catalysed by 3-oxoacyl-[acyl-carrier-protein] synthase II: fabF.
Step 10: 3-Oxooctanoyl-[acp] <=> (3R)-3-Hydroxyoctanoyl-[acyl-carrier protein]. (3R)-3-Hydroxyoctanoyl-[acyl-carrier protein] + NADP+ <=> 3-Oxooctanoyl-[acp] + NADPH + H+ (R04536, EC 1.1.1.100). Catalysed by 3-oxoacyl-[acyl-carrier protein] reductase: Spy49_0372, fabG.
Step 11: (3R)-3-Hydroxyoctanoyl-[acyl-carrier protein] <=> trans-Oct-2-enoyl-[acp]. (3R)-3-Hydroxyoctanoyl-[acyl-carrier protein] <=> trans-Oct-2-enoyl-[acp] + H2O (R04537, EC 4.2.1.59). Catalysed by 3-hydroxyacyl-[acyl-carrier-protein] dehydratase: fabz.
Step 12: trans-Oct-2-enoyl-[acp] <=> Octanoyl-[acp]. Octanoyl-[acp] + NAD+ <=> trans-Oct-2-enoyl-[acp] + NADH + H+ (R04958, EC 1.3.1.9). Catalysed by enoyl-[acyl-carrier protein] reductase II: fabK.
Step 13: Octanoyl-[acp] + Malonyl-[acyl-carrier protein] => 3-Oxodecanoyl-[acp]. Octanoyl-[acp] + Malonyl-[acyl-carrier protein] <=> 3-Oxodecanoyl-[acp] + CO2 + Acyl-carrier protein (R04960, EC 2.3.1.179). Catalysed by 3-oxoacyl-[acyl-carrier-protein] synthase II: fabF.
Step 14: 3-Oxodecanoyl-[acp] <=> (3R)-3-Hydroxydecanoyl-[acyl-carrier protein]. (3R)-3-Hydroxydecanoyl-[acyl-carrier protein] + NADP+ <=> 3-Oxodecanoyl-[acp] + NADPH (R04534, EC 1.1.1.100). Catalysed by 3-oxoacyl-[acyl-carrier protein] reductase: Spy49_0372, fabG.
Step 15: (3R)-3-Hydroxydecanoyl-[acyl-carrier protein] <=> trans-Dec-2-enoyl-[acp]. (3R)-3-Hydroxydecanoyl-[acyl-carrier protein] <=> trans-Dec-2-enoyl-[acp] + H2O (R04535, EC 4.2.1.59). Catalysed by 3-hydroxyacyl-[acyl-carrier-protein] dehydratase: fabz.
Step 16: trans-Dec-2-enoyl-[acp] <=> Decanoyl-[acp]. Decanoyl-[acp] + NAD+ <=> trans-Dec-2-enoyl-[acp] + NADH + H+ (R04961, EC 1.3.1.9). Catalysed by enoyl-[acyl-carrier protein] reductase II: fabK.
Step 17: Decanoyl-[acp] + Malonyl-[acyl-carrier protein] => 3-Oxododecanoyl-[acp]. Decanoyl-[acp] + Malonyl-[acyl-carrier protein] <=> 3-Oxododecanoyl-[acp] + CO2 + Acyl-carrier protein (R04963, EC 2.3.1.179). Catalysed by 3-oxoacyl-[acyl-carrier-protein] synthase II: fabF.
Step 18: 3-Oxododecanoyl-[acp] <=> (3R)-3-Hydroxydodecanoyl-[acyl-carrier protein]. (3R)-3-Hydroxydodecanoyl-[acyl-carrier protein] + NADP+ <=> 3-Oxododecanoyl-[acp] + NADPH + H+ (R04964, EC 1.1.1.100). Catalysed by 3-oxoacyl-[acyl-carrier protein] reductase: Spy49_0372, fabG.
Step 19: (3R)-3-Hydroxydodecanoyl-[acyl-carrier protein] <=> trans-Dodec-2-enoyl-[acp]. (3R)-3-Hydroxydodecanoyl-[acyl-carrier protein] <=> trans-Dodec-2-enoyl-[acp] + H2O (R04965, EC 4.2.1.59). Catalysed by 3-hydroxyacyl-[acyl-carrier-protein] dehydratase: fabz.
Step 20: trans-Dodec-2-enoyl-[acp] <=> Dodecanoyl-[acyl-carrier protein]. Dodecanoyl-[acyl-carrier protein] + NAD+ <=> trans-Dodec-2-enoyl-[acp] + NADH + H+ (R04724, EC 1.3.1.9). Catalysed by enoyl-[acyl-carrier protein] reductase II: fabK.
Step 21: Dodecanoyl-[acyl-carrier protein] + Malonyl-[acyl-carrier protein] => 3-Oxotetradecanoyl-[acp]. Dodecanoyl-[acyl-carrier protein] + Malonyl-[acyl-carrier protein] <=> 3-Oxotetradecanoyl-[acp] + CO2 + Acyl-carrier protein (R04726, EC 2.3.1.179). Catalysed by 3-oxoacyl-[acyl-carrier-protein] synthase II: fabF.
Step 22: 3-Oxotetradecanoyl-[acp] <=> (3R)-3-Hydroxytetradecanoyl-[acyl-carrier protein]. (3R)-3-Hydroxytetradecanoyl-[acyl-carrier protein] + NADP+ <=> 3-Oxotetradecanoyl-[acp] + NADPH + H+ (R04566, EC 1.1.1.100). Catalysed by 3-oxoacyl-[acyl-carrier protein] reductase: Spy49_0372, fabG.
Step 23: (3R)-3-Hydroxytetradecanoyl-[acyl-carrier protein] <=> trans-Tetradec-2-enoyl-[acp]. (3R)-3-Hydroxytetradecanoyl-[acyl-carrier protein] <=> trans-Tetradec-2-enoyl-[acp] + H2O (R04568, EC 4.2.1.59). Catalysed by 3-hydroxyacyl-[acyl-carrier-protein] dehydratase: fabz.
Step 24: trans-Tetradec-2-enoyl-[acp] <=> Tetradecanoyl-[acp]. Tetradecanoyl-[acp] + NAD+ <=> trans-Tetradec-2-enoyl-[acp] + NADH + H+ (R04966, EC 1.3.1.9). Catalysed by enoyl-[acyl-carrier protein] reductase II: fabK.
Step 25: Tetradecanoyl-[acp] + Malonyl-[acyl-carrier protein] => 3-Oxohexadecanoyl-[acp]. Tetradecanoyl-[acp] + Malonyl-[acyl-carrier protein] <=> 3-Oxohexadecanoyl-[acp] + CO2 + Acyl-carrier protein (R04968, EC 2.3.1.179). Catalysed by 3-oxoacyl-[acyl-carrier-protein] synthase II: fabF.
Step 26: 3-Oxohexadecanoyl-[acp] <=> (3R)-3-Hydroxypalmitoyl-[acyl-carrier protein]. (3R)-3-Hydroxypalmitoyl-[acyl-carrier protein] + NADP+ <=> 3-Oxohexadecanoyl-[acp] + NADPH + H+ (R04543, EC 1.1.1.100). Catalysed by 3-oxoacyl-[acyl-carrier protein] reductase: Spy49_0372, fabG.
Step 27: (3R)-3-Hydroxypalmitoyl-[acyl-carrier protein] <=> trans-Hexadec-2-enoyl-[acp]. (3R)-3-Hydroxypalmitoyl-[acyl-carrier protein] <=> trans-Hexadec-2-enoyl-[acp] + H2O (R04544, EC 4.2.1.59). Catalysed by 3-hydroxyacyl-[acyl-carrier-protein] dehydratase: fabz.
Step 28: trans-Hexadec-2-enoyl-[acp] <=> Hexadecanoyl-[acp]. Hexadecanoyl-[acp] + NAD+ <=> trans-Hexadec-2-enoyl-[acp] + NADH + H+ (R04969, EC 1.3.1.9). Catalysed by enoyl-[acyl-carrier protein] reductase II: fabK.

Fatty acid biosynthesis, initiation (module M00082, complete in this genome):
Step 1: Acetyl-CoA <=> Malonyl-CoA. ATP + Acetyl-CoA + HCO3- <=> ADP + Orthophosphate + Malonyl-CoA (R00742, EC 6.4.1.2). Catalysed by acetyl-CoA carboxylase, biotin carboxylase subunit: accC (Spy49_1361c); acetyl-CoA carboxylase carboxyl transferase subunit alpha: accA (Spy49_1359c); acetyl-CoA carboxylase carboxyl transferase subunit beta: accD (Spy49_1360c); acetyl-CoA carboxylase biotin carboxyl carrier protein: accB (Spy49_1363c).
Step 2: Malonyl-CoA => Malonyl-[acyl-carrier protein]. Malonyl-CoA + Acyl-carrier protein <=> CoA + Malonyl-[acyl-carrier protein] (R01626, EC 2.3.1.39). Catalysed by [acyl-carrier-protein] S-malonyltransferase: fabD (Spy49_1366c).
Step 3: From the substrate of step 1: Acetyl-CoA => Acetyl-[acyl-carrier protein]. Reaction R01624. No gene is listed for this step.
Step 4: Acetyl-[acyl-carrier protein] + Malonyl-[acyl-carrier protein] => Acetoacetyl-[acp]. Reaction R04355 (fabF), as in step 1 of module M00083.
Alternative to steps 3-4: Acetyl-CoA + Malonyl-[acyl-carrier protein] => Acetoacetyl-[acp]. Acetyl-CoA + Malonyl-[acyl-carrier protein] <=> Acetoacetyl-[acp] + CoA + CO2 (R10707, EC 2.3.1.180). Catalysed by 3-oxoacyl-[acyl-carrier-protein] synthase III: fabH (Spy49_1369c).

Further reactions:
Hexadecanoic acid => Palmitoyl-CoA. ATP + Hexadecanoic acid + CoA <=> AMP + Palmitoyl-CoA + Diphosphate (R01280, EC 6.2.1.3). Catalysed by long-chain-fatty-acid---CoA ligase: Spy49_0441.
Acyl-[acyl-carrier protein] + Malonyl-[acyl-carrier protein] => 3-Oxoacyl-[acyl-carrier protein]. Acyl-[acyl-carrier protein] + Malonyl-[acyl-carrier protein] <=> 3-Oxoacyl-[acyl-carrier protein] + CO2 + Acyl-carrier protein (R02768, EC 2.3.1.179). Catalysed by 3-oxoacyl-[acyl-carrier-protein] synthase II: fabF.
3-Oxoacyl-[acyl-carrier protein] <=> (3R)-3-Hydroxyacyl-[acyl-carrier protein]. (3R)-3-Hydroxyacyl-[acyl-carrier protein] + NADP+ <=> 3-Oxoacyl-[acyl-carrier protein] + NADPH + H+ (R02767, EC 1.1.1.100). Catalysed by 3-oxoacyl-[acyl-carrier protein] reductase: Spy49_0372, fabG.
(3R)-3-Hydroxyacyl-[acyl-carrier protein] <=> trans-2,3-Dehydroacyl-[acyl-carrier protein]. (3R)-3-Hydroxyacyl-[acyl-carrier protein] <=> trans-2,3-Dehydroacyl-[acyl-carrier protein] + H2O (R10208, EC 4.2.1.59). Catalysed by 3-hydroxyacyl-[acyl-carrier-protein] dehydratase: fabz.
trans-2,3-Dehydroacyl-[acyl-carrier protein] <=> Acyl-[acyl-carrier protein]. Acyl-[acyl-carrier protein] + NAD+ <=> trans-2,3-Dehydroacyl-[acyl-carrier protein] + NADH + H+ (R01403, EC 1.3.1.9). Catalysed by enoyl-[acyl-carrier protein] reductase II: fabK.
Hexadecanoyl-[acp] + Malonyl-[acyl-carrier protein] => 3-Oxostearoyl-[acp]. Hexadecanoyl-[acp] + Malonyl-[acyl-carrier protein] <=> 3-Oxostearoyl-[acp] + Acyl-carrier protein + CO2 (R07762, EC 2.3.1.179). Catalysed by 3-oxoacyl-[acyl-carrier-protein] synthase II: fabF.
3-Oxostearoyl-[acp] <=> (3R)-3-Hydroxyoctadecanoyl-[acyl-carrier protein]. 3-Oxostearoyl-[acp] + NADPH + H+ <=> (3R)-3-Hydroxyoctadecanoyl-[acyl-carrier protein] + NADP+ (R07763, EC 1.1.1.100). Catalysed by 3-oxoacyl-[acyl-carrier protein] reductase: Spy49_0372, fabG.
(3R)-3-Hydroxyoctadecanoyl-[acyl-carrier protein] <=> (2E)-Octadecenoyl-[acp]. (3R)-3-Hydroxyoctadecanoyl-[acyl-carrier protein] <=> (2E)-Octadecenoyl-[acp] + H2O (R07764, EC 2.3.1.-, 4.2.1.-). Catalysed by 3-hydroxyacyl-[acyl-carrier-protein] dehydratase: fabz.
(2E)-Octadecenoyl-[acp] <=> Octadecanoyl-[acyl-carrier protein]. (2E)-Octadecenoyl-[acp] + NADH + H+ <=> Octadecanoyl-[acyl-carrier protein] + NAD+ (R07765, EC 1.3.1.9). Catalysed by enoyl-[acyl-carrier protein] reductase II: fabK.
trans-Dec-2-enoyl-[acp] <=> cis-Dec-3-enoyl-[acp] (R07639, EC 5.3.3.14). Catalysed by trans-2-decenoyl-[acyl-carrier protein] isomerase: phaB (Spy49_1371c).
Long-chain fatty acid => Long-chain acyl-CoA. ATP + Long-chain fatty acid + CoA <=> AMP + Diphosphate + Long-chain acyl-CoA (R00390, EC 6.2.1.3). Catalysed by long-chain-fatty-acid---CoA ligase: Spy49_0441.

Other genes on the map:
acpP2 (Spy49_1368c): Acyl carrier protein [K02078]
acp (Spy49_0019): Acyl carrier protein [K02078]

Modules complete in this genome:
beta-Oxidation, acyl-CoA synthesis (M00086)
Fatty acid biosynthesis, initiation (M00082)
Fatty acid biosynthesis, elongation (M00083)
